# Aspartate Metabolism (SMP0387471)

Organism: Escherichia coli IAI39
Category: Metabolite Pathway / Metabolic

## Summary
Aspartate is synthesized from and broken down to oxaloacetate, a TCA cycle intermediate, via a reversible transamination reaction with glutamate. This reaction is catalyzed by the aminotransferase AspC or TyrB. Aspartate is a component of proteins and is involved in many biosyntheses pathways like NAD biosynthesis and beta-alanine metabolism. Aspartate can also be synthesized from fumaric acid through an aspartate ammonia lyase. Aspartate also participates in the synthesis of L-asparagine through two different methods, either through aspartate ammonia ligase or asparagine synthetase B. Aspartate is also a precursor of fumaric acid. Again it has two possible ways of synthesizing it. First set of reactions follows an adenylo succinate synthetase that yields adenylsuccinic acid and then adenylosuccinate lyase in turns leads to fumaric acid. The second way is through argininosuccinate synthase that yields argininosuccinic acid and then argininosuccinate lyase in turns leads to fumaric acid.

## References
PMID 1973930, PMID 8905232, PMID 9278503, PMID 2841129, PMID 2187483, PMID 10425677, PMID 3541901, PMID 2987841, PMID 7610040, PMID 3058695, PMID 2123815, PMID 16738553, PMID 8265357, PMID 3912513, PMID 6364131, PMID 6302686, PMID 2459698, PMID 6300835, PMID 3897210, PMID 3521591